Lactobacillus kefiri DSM 20587 = JCM 5818 (Tjmoutinho/Lactobacillus): Peptidoglycan biosynthesis
Organism: Lentilactobacillus kefiri DSM 20587 = JCM 5818
7 reactions and 9 genes.
The model file names no subsystems; reactions are grouped by the subsystem or pathway that their identifiers have in BiGG, VMH, KEGG or MetaCyc, so a group may be only a fragment of its pathway.

1. UDP-N-acetylmuramoyl-L-alanyl-D-glutamate:L-lysine gamma-ligase (ADP-forming), EC 6.3.2.7
   ATP + L-Lysine + UDP-N-acetylmuramoyl-L-alanyl-D-glutamate <-> ADP + Phosphate + H+ + UDP-N-acetylmuramoyl-L-alanyl-D-glutamyl-L-lysine  (cytosol)
   Genes: 1423764_._4_._peg_._3527

2. Undecaprenyl-diphosphate phosphohydrolase, EC 3.6.1.27
   H2O + Bactoprenyl diphosphate -> Phosphate + 2 H+ + Undecaprenylphosphate  (cytosol)
   Genes: 1423764_._4_._peg_._1231 or 1423764_._4_._peg_._1232

3. UDPMurAc(oyl-L-Ala-D-gamma-Glu-L-Lys-D-Ala-D-Ala):undecaprenyl-phosphate phospho-N-acetylmuramoyl-pentapeptide-transferase, EC 2.7.8.13
   Undecaprenylphosphate + UDPMurAc(oyl-L-Ala-D-gamma-Glu-L-Lys-D-Ala-D-Ala) <-> UMP + MurAc(oyl-L-Ala-D-gamma-Glu-L-Lys-D-Ala-D-Ala)-diphospho- undecaprenol  (cytosol)
   Genes: 1423764_._4_._peg_._1823

4. UDP-N-acetylmuramoyl-L-alanyl-gamma-D-glutamyl-meso-2,6-diaminopimeloyl-D-alanyl-D-alanine:undecaprenyl-phosphate phospho-N-acetylmuramoyl-pentapeptide-transferase, EC 2.7.8.13
   Undecaprenylphosphate + UDP-N-acetylmuramoyl-L-alanyl-D-glutamyl-6-carboxy-L-lysyl-D-alanyl- D-alanine <-> UMP + Undecaprenyl-diphospho-N-acetylmuramoyl-L-alanyl-D-glutamyl-meso-2-6-diaminopimeloyl-D-alanyl-D-alanine  (cytosol)
   Genes: 1423764_._4_._peg_._1823

5. UDP-N-acetyl-D-glucosamine:undecaprenyl-diphospho-N-acetylmuramoyl-L-alanyl-gamma-D-glutamyl-meso-2,6-diaminopimeloyl-D-alanyl-D-alanine 4-beta-N-acetylglucosaminlytransferase, EC 2.4.1.227
   UDP-N-acetylglucosamine + Undecaprenyl-diphospho-N-acetylmuramoyl-L-alanyl-D-glutamyl-meso-2-6-diaminopimeloyl-D-alanyl-D-alanine <-> UDP + Undecaprenyl-diphospho-N-acetylmuramoyl--N-acetylglucosamine-L-ala-D-glu-meso-2-6-diaminopimeloyl-D-ala-D-ala  (cytosol)
   Genes: 1423764_._4_._peg_._1818 or 1423764_._4_._peg_._1820

6. UDP-N-acetyl-D-glucosamine:N-acetyl-alpha-D-muramyl(oyl-L-Ala-gamma-D-Glu-L-Lys-D-Ala-D-Ala)-diphosphoundecaprenol 4-beta-N-acetylglucosaminlytransferase, EC 2.4.1.227
   UDP-N-acetylglucosamine + MurAc(oyl-L-Ala-D-gamma-Glu-L-Lys-D-Ala-D-Ala)-diphospho- undecaprenol <-> UDP + Undecaprenyl-diphospho-N-acetylmuramoyl-(N-acetylglucosamine)-L-alanyl-gamma-D-glutamyl-L-lysyl-D-alanyl-D-alanine  (cytosol)
   Genes: 1423764_._4_._peg_._1818 or 1423764_._4_._peg_._1820

7. Undecaprenyl-diphospho-N-acetylmuramoyl-(N-acetylglucosamine)-L-alanyl-gamma-D-glutamyl-L-lysyl-D-alanyl-D-alanine:ammonia ligase (ADP-forming), EC 6.3.5.-
   ATP + NH3 + Undecaprenyl-diphospho-N-acetylmuramoyl-(N-acetylglucosamine)-L-alanyl-gamma-D-glutamyl-L-lysyl-D-alanyl-D-alanine -> ADP + Phosphate + H+ + Undecaprenyl-diphospho-N-acetylmuramoyl-(N-acetylglucosamine)-L-alanyl-D-isoglutaminyl-L-lysyl-D-alanyl-D-alanine  (cytosol)
   Genes: 1423764_._4_._peg_._2396 or 1423764_._4_._peg_._2397 or 1423764_._4_._peg_._93